Model Exported from COBRA Toolbox (emilpaulitz/PCM): lipid remodeling, cold stress (part 3 of 3)
Organism: an organism or community that the file does not name
306 reactions and 2 genes.

- [FA0705] CoA 16:3(7Z,10Z,13Z) [(7Z,10Z,13Z)-Hexadecatrienoyl-CoA] [chloroplastMembrane] + [GL0201] DG(18:1(9Z)/16:2(7Z,10Z)), prokaryotic [chloroplastMembrane] + 0.462156 prot_G00913 [chloroplast] -> CoA [chloroplast] + [GL0301] TG(16:2(7Z,10Z)_16:3(7Z,10Z,13Z)_18:1(9Z)) [plastoglobuli]. phytyl ester synthase (EC 2.3.1.-), encoded by ATN13_3G35910.
- [FA0705] CoA 16:3(7Z,10Z,13Z) [(7Z,10Z,13Z)-Hexadecatrienoyl-CoA] [chloroplastMembrane] + [GL0201] DG(18:2(9Z,12Z)/16:1(7Z)), prokaryotic [chloroplastMembrane] + 0.459512 prot_G00093 [chloroplast] -> CoA [chloroplast] + [GL0301] TG(16:1(7Z)_16:3(7Z,10Z,13Z)_18:2(9Z,12Z)) [plastoglobuli]. phytyl ester synthase (EC 2.3.1.-), encoded by ATN13_1G51210.
- [FA0705] CoA 16:3(7Z,10Z,13Z) [(7Z,10Z,13Z)-Hexadecatrienoyl-CoA] [chloroplastMembrane] + [GL0201] DG(18:2(9Z,12Z)/16:1(7Z)), prokaryotic [chloroplastMembrane] + 0.462156 prot_G00913 [chloroplast] -> CoA [chloroplast] + [GL0301] TG(16:1(7Z)_16:3(7Z,10Z,13Z)_18:2(9Z,12Z)) [plastoglobuli]. phytyl ester synthase (EC 2.3.1.-), encoded by ATN13_3G35910.
- [FA0705] CoA 16:3(7Z,10Z,13Z) [(7Z,10Z,13Z)-Hexadecatrienoyl-CoA] [chloroplastMembrane] + [GL0201] DG(18:2(9Z,12Z)/16:2(7Z,10Z)), prokaryotic [chloroplastMembrane] + 0.459512 prot_G00093 [chloroplast] -> CoA [chloroplast] + [GL0301] TG(16:2(7Z,10Z)_16:3(7Z,10Z,13Z)_18:2(9Z,12Z)) [plastoglobuli]. phytyl ester synthase (EC 2.3.1.-), encoded by ATN13_1G51210.
- [FA0705] CoA 16:3(7Z,10Z,13Z) [(7Z,10Z,13Z)-Hexadecatrienoyl-CoA] [chloroplastMembrane] + [GL0201] DG(18:2(9Z,12Z)/16:2(7Z,10Z)), prokaryotic [chloroplastMembrane] + 0.462156 prot_G00913 [chloroplast] -> CoA [chloroplast] + [GL0301] TG(16:2(7Z,10Z)_16:3(7Z,10Z,13Z)_18:2(9Z,12Z)) [plastoglobuli]. phytyl ester synthase (EC 2.3.1.-), encoded by ATN13_3G35910.
- [FA0706] 16:0-acp [Hexadecanoyl-[acyl-carrier-protein]] [chloroplast] + [GL0201] DG(16:2(7Z,10Z)/16:3(7Z,10Z,13Z)) [chloroplastMembrane] + 0.459512 prot_G00093 [chloroplast] -> holo-[acyl-carrier-protein] [chloroplast] + [GL0301] TG(16:2(7Z,10Z)/16:3(7Z,10Z,13Z)/16:0) [plastoglobuli]. phytyl ester synthase (EC 2.3.1.-), encoded by ATN13_1G51210.
- [FA0706] 16:0-acp [Hexadecanoyl-[acyl-carrier-protein]] [chloroplast] + [GL0201] DG(16:2(7Z,10Z)/16:3(7Z,10Z,13Z)) [chloroplastMembrane] + 0.462156 prot_G00913 [chloroplast] -> holo-[acyl-carrier-protein] [chloroplast] + [GL0301] TG(16:2(7Z,10Z)/16:3(7Z,10Z,13Z)/16:0) [plastoglobuli]. phytyl ester synthase (EC 2.3.1.-), encoded by ATN13_3G35910.
- [FA0705] CoA 16:3(7Z,10Z,13Z) [(7Z,10Z,13Z)-Hexadecatrienoyl-CoA] [chloroplastMembrane] + [GL0201] DG(18:2(9Z,12Z)/16:3(7Z,10Z,13Z)), prokaryotic [chloroplastMembrane] + 0.459512 prot_G00093 [chloroplast] -> CoA [chloroplast] + [GL0301] TG(18:2(9Z,12Z)/16:3(7Z,10Z,13Z)/16:3(7Z,10Z,13Z)) [plastoglobuli]. phytyl ester synthase (EC 2.3.1.-), encoded by ATN13_1G51210.
- [FA0705] CoA 16:3(7Z,10Z,13Z) [(7Z,10Z,13Z)-Hexadecatrienoyl-CoA] [chloroplastMembrane] + [GL0201] DG(18:2(9Z,12Z)/16:3(7Z,10Z,13Z)), prokaryotic [chloroplastMembrane] + 0.462156 prot_G00913 [chloroplast] -> CoA [chloroplast] + [GL0301] TG(18:2(9Z,12Z)/16:3(7Z,10Z,13Z)/16:3(7Z,10Z,13Z)) [plastoglobuli]. phytyl ester synthase (EC 2.3.1.-), encoded by ATN13_3G35910.
- [FA0705] CoA 16:3(7Z,10Z,13Z) [(7Z,10Z,13Z)-Hexadecatrienoyl-CoA] [chloroplastMembrane] + [GL0201] DG(18:3(9Z,12Z,15Z)/16:2(7Z,10Z)), prokaryotic [chloroplastMembrane] + 0.459512 prot_G00093 [chloroplast] -> CoA [chloroplast] + [GL0301] TG(16:2(7Z,10Z)_16:3(7Z,10Z,13Z)_18:3(9Z,12Z,15Z)) [plastoglobuli]. phytyl ester synthase (EC 2.3.1.-), encoded by ATN13_1G51210.
- [FA0705] CoA 16:3(7Z,10Z,13Z) [(7Z,10Z,13Z)-Hexadecatrienoyl-CoA] [chloroplastMembrane] + [GL0201] DG(18:3(9Z,12Z,15Z)/16:2(7Z,10Z)), prokaryotic [chloroplastMembrane] + 0.462156 prot_G00913 [chloroplast] -> CoA [chloroplast] + [GL0301] TG(16:2(7Z,10Z)_16:3(7Z,10Z,13Z)_18:3(9Z,12Z,15Z)) [plastoglobuli]. phytyl ester synthase (EC 2.3.1.-), encoded by ATN13_3G35910.
- [FA0705] CoA 16:3(7Z,10Z,13Z) [(7Z,10Z,13Z)-Hexadecatrienoyl-CoA] [chloroplastMembrane] + [GL0201] DG(18:3(9Z,12Z,15Z)/16:3(7Z,10Z,13Z)), prokaryotic [chloroplastMembrane] + 0.459512 prot_G00093 [chloroplast] -> CoA [chloroplast] + [GL0301] TG(18:3(9Z,12Z,15Z)/16:3(7Z,10Z,13Z)/16:3(7Z,10Z,13Z)) [plastoglobuli]. phytyl ester synthase (EC 2.3.1.-), encoded by ATN13_1G51210.
- [FA0705] CoA 16:3(7Z,10Z,13Z) [(7Z,10Z,13Z)-Hexadecatrienoyl-CoA] [chloroplastMembrane] + [GL0201] DG(18:3(9Z,12Z,15Z)/16:3(7Z,10Z,13Z)), prokaryotic [chloroplastMembrane] + 0.462156 prot_G00913 [chloroplast] -> CoA [chloroplast] + [GL0301] TG(18:3(9Z,12Z,15Z)/16:3(7Z,10Z,13Z)/16:3(7Z,10Z,13Z)) [plastoglobuli]. phytyl ester synthase (EC 2.3.1.-), encoded by ATN13_3G35910.
- [FA0705] CoA 16:3(7Z,10Z,13Z) [(7Z,10Z,13Z)-Hexadecatrienoyl-CoA] [chloroplastMembrane] + [GL0201] DG(18:1(9Z)_18:2(9Z,12Z)) [chloroplastMembrane] + 0.459512 prot_G00093 [chloroplast] -> CoA [chloroplast] + [GL0301] TG(16:3(7Z,10Z,13Z)_18:1(9Z)_18:2(9Z,12Z)) [plastoglobuli]. phytyl ester synthase (EC 2.3.1.-), encoded by ATN13_1G51210.
- [FA0705] CoA 16:3(7Z,10Z,13Z) [(7Z,10Z,13Z)-Hexadecatrienoyl-CoA] [chloroplastMembrane] + [GL0201] DG(18:1(9Z)_18:2(9Z,12Z)) [chloroplastMembrane] + 0.462156 prot_G00913 [chloroplast] -> CoA [chloroplast] + [GL0301] TG(16:3(7Z,10Z,13Z)_18:1(9Z)_18:2(9Z,12Z)) [plastoglobuli]. phytyl ester synthase (EC 2.3.1.-), encoded by ATN13_3G35910.
- [FA0705] CoA 16:3(7Z,10Z,13Z) [(7Z,10Z,13Z)-Hexadecatrienoyl-CoA] [chloroplastMembrane] + [GL0201] DG(18:2(9Z,12Z)/18:2(9Z,12Z)) [chloroplastMembrane] + 0.459512 prot_G00093 [chloroplast] -> CoA [chloroplast] + [GL0301] TG(16:3(7Z,10Z,13Z)_18:2(9Z,12Z)_18:2(9Z,12Z)) [plastoglobuli]. phytyl ester synthase (EC 2.3.1.-), encoded by ATN13_1G51210.
- [FA0705] CoA 16:3(7Z,10Z,13Z) [(7Z,10Z,13Z)-Hexadecatrienoyl-CoA] [chloroplastMembrane] + [GL0201] DG(18:2(9Z,12Z)/18:2(9Z,12Z)) [chloroplastMembrane] + 0.462156 prot_G00913 [chloroplast] -> CoA [chloroplast] + [GL0301] TG(16:3(7Z,10Z,13Z)_18:2(9Z,12Z)_18:2(9Z,12Z)) [plastoglobuli]. phytyl ester synthase (EC 2.3.1.-), encoded by ATN13_3G35910.
- [FA0705] CoA 16:3(7Z,10Z,13Z) [(7Z,10Z,13Z)-Hexadecatrienoyl-CoA] [chloroplastMembrane] + [GL0201] DG(18:3(9Z,12Z,15Z)/18:3(9Z,12Z,15Z)) [chloroplastMembrane] + 0.459512 prot_G00093 [chloroplast] -> CoA [chloroplast] + [GL0301] TG(16:3(7Z,10Z,13Z)_18:3(9Z,12Z,15Z)_18:3(9Z,12Z,15Z)) [plastoglobuli]. phytyl ester synthase (EC 2.3.1.-), encoded by ATN13_1G51210.
- [FA0705] CoA 16:3(7Z,10Z,13Z) [(7Z,10Z,13Z)-Hexadecatrienoyl-CoA] [chloroplastMembrane] + [GL0201] DG(18:3(9Z,12Z,15Z)/18:3(9Z,12Z,15Z)) [chloroplastMembrane] + 0.462156 prot_G00913 [chloroplast] -> CoA [chloroplast] + [GL0301] TG(16:3(7Z,10Z,13Z)_18:3(9Z,12Z,15Z)_18:3(9Z,12Z,15Z)) [plastoglobuli]. phytyl ester synthase (EC 2.3.1.-), encoded by ATN13_3G35910.
- [FA0706] 18:0-acp [Stearoyl-(acyl-carrier-protein)] [chloroplast] + [GL0201] DG(16:0/16:0) [chloroplastMembrane] + 0.459512 prot_G00093 [chloroplast] -> holo-[acyl-carrier-protein] [chloroplast] + [GL0301] TG(16:0/16:0/18:0) [plastoglobuli]. phytyl ester synthase (EC 2.3.1.-), encoded by ATN13_1G51210.
- [FA0706] 18:0-acp [Stearoyl-(acyl-carrier-protein)] [chloroplast] + [GL0201] DG(16:0/16:0) [chloroplastMembrane] + 0.462156 prot_G00913 [chloroplast] -> holo-[acyl-carrier-protein] [chloroplast] + [GL0301] TG(16:0/16:0/18:0) [plastoglobuli]. phytyl ester synthase (EC 2.3.1.-), encoded by ATN13_3G35910.
- [FA0706] 18:0-acp [Stearoyl-(acyl-carrier-protein)] [chloroplast] + [GL0201] DG(16:1(7Z)_16:0) [chloroplastMembrane] + 0.459512 prot_G00093 [chloroplast] -> holo-[acyl-carrier-protein] [chloroplast] + [GL0301] TG(16:1(7Z)/16:0/18:0) [plastoglobuli]. phytyl ester synthase (EC 2.3.1.-), encoded by ATN13_1G51210.
- [FA0706] 18:0-acp [Stearoyl-(acyl-carrier-protein)] [chloroplast] + [GL0201] DG(16:1(7Z)_16:0) [chloroplastMembrane] + 0.462156 prot_G00913 [chloroplast] -> holo-[acyl-carrier-protein] [chloroplast] + [GL0301] TG(16:1(7Z)/16:0/18:0) [plastoglobuli]. phytyl ester synthase (EC 2.3.1.-), encoded by ATN13_3G35910.
- [FA0706] 18:0-acp [Stearoyl-(acyl-carrier-protein)] [chloroplast] + [GL0201] DG(16:1(7Z)/16:1(7Z)) [chloroplastMembrane] + 0.459512 prot_G00093 [chloroplast] -> holo-[acyl-carrier-protein] [chloroplast] + [GL0301] TG(16:1(7Z)/16:1(7Z)/18:0) [plastoglobuli]. phytyl ester synthase (EC 2.3.1.-), encoded by ATN13_1G51210.
- [FA0706] 18:0-acp [Stearoyl-(acyl-carrier-protein)] [chloroplast] + [GL0201] DG(16:1(7Z)/16:1(7Z)) [chloroplastMembrane] + 0.462156 prot_G00913 [chloroplast] -> holo-[acyl-carrier-protein] [chloroplast] + [GL0301] TG(16:1(7Z)/16:1(7Z)/18:0) [plastoglobuli]. phytyl ester synthase (EC 2.3.1.-), encoded by ATN13_3G35910.
- [FA0706] 16:0-acp [Hexadecanoyl-[acyl-carrier-protein]] [chloroplast] + [GL0201] DG(18:1(9Z)/16:0), prokaryotic [chloroplastMembrane] + 0.459512 prot_G00093 [chloroplast] -> holo-[acyl-carrier-protein] [chloroplast] + [GL0301] TG(16:0_16:0_18:1(9Z)) [plastoglobuli]. phytyl ester synthase (EC 2.3.1.-), encoded by ATN13_1G51210.
- [FA0706] 16:0-acp [Hexadecanoyl-[acyl-carrier-protein]] [chloroplast] + [GL0201] DG(18:1(9Z)/16:0), prokaryotic [chloroplastMembrane] + 0.462156 prot_G00913 [chloroplast] -> holo-[acyl-carrier-protein] [chloroplast] + [GL0301] TG(16:0_16:0_18:1(9Z)) [plastoglobuli]. phytyl ester synthase (EC 2.3.1.-), encoded by ATN13_3G35910.
- [FA0706] 18:0-acp [Stearoyl-(acyl-carrier-protein)] [chloroplast] + [GL0201] DG(16:1(7Z)_16:2(7Z,10Z)) [chloroplastMembrane] + 0.459512 prot_G00093 [chloroplast] -> holo-[acyl-carrier-protein] [chloroplast] + [GL0301] TG(16:1(7Z)/16:2(7Z,10Z)/18:0) [plastoglobuli]. phytyl ester synthase (EC 2.3.1.-), encoded by ATN13_1G51210.
- [FA0706] 18:0-acp [Stearoyl-(acyl-carrier-protein)] [chloroplast] + [GL0201] DG(16:1(7Z)_16:2(7Z,10Z)) [chloroplastMembrane] + 0.462156 prot_G00913 [chloroplast] -> holo-[acyl-carrier-protein] [chloroplast] + [GL0301] TG(16:1(7Z)/16:2(7Z,10Z)/18:0) [plastoglobuli]. phytyl ester synthase (EC 2.3.1.-), encoded by ATN13_3G35910.
- [FA0706] 18:0-acp [Stearoyl-(acyl-carrier-protein)] [chloroplast] + [GL0201] DG(16:2(7Z,10Z)/16:2(7Z,10Z)) [chloroplastMembrane] + 0.459512 prot_G00093 [chloroplast] -> holo-[acyl-carrier-protein] [chloroplast] + [GL0301] TG(16:2(7Z,10Z)/16:2(7Z,10Z)/18:0) [plastoglobuli]. phytyl ester synthase (EC 2.3.1.-), encoded by ATN13_1G51210.
- [FA0706] 18:0-acp [Stearoyl-(acyl-carrier-protein)] [chloroplast] + [GL0201] DG(16:2(7Z,10Z)/16:2(7Z,10Z)) [chloroplastMembrane] + 0.462156 prot_G00913 [chloroplast] -> holo-[acyl-carrier-protein] [chloroplast] + [GL0301] TG(16:2(7Z,10Z)/16:2(7Z,10Z)/18:0) [plastoglobuli]. phytyl ester synthase (EC 2.3.1.-), encoded by ATN13_3G35910.
- [FA0706] 18:0-acp [Stearoyl-(acyl-carrier-protein)] [chloroplast] + [GL0201] DG(16:2(7Z,10Z)/16:3(7Z,10Z,13Z)) [chloroplastMembrane] + 0.459512 prot_G00093 [chloroplast] -> holo-[acyl-carrier-protein] [chloroplast] + [GL0301] TG(16:2(7Z,10Z)/16:3(7Z,10Z,13Z)/18:0) [plastoglobuli]. phytyl ester synthase (EC 2.3.1.-), encoded by ATN13_1G51210.
- [FA0706] 18:0-acp [Stearoyl-(acyl-carrier-protein)] [chloroplast] + [GL0201] DG(16:2(7Z,10Z)/16:3(7Z,10Z,13Z)) [chloroplastMembrane] + 0.462156 prot_G00913 [chloroplast] -> holo-[acyl-carrier-protein] [chloroplast] + [GL0301] TG(16:2(7Z,10Z)/16:3(7Z,10Z,13Z)/18:0) [plastoglobuli]. phytyl ester synthase (EC 2.3.1.-), encoded by ATN13_3G35910.
- [FA0706] 18:0-acp [Stearoyl-(acyl-carrier-protein)] [chloroplast] + [GL0201] DG(18:1(9Z)/16:0), prokaryotic [chloroplastMembrane] + 0.459512 prot_G00093 [chloroplast] -> holo-[acyl-carrier-protein] [chloroplast] + [GL0301] TG(18:1(9Z)/16:0/18:0) [plastoglobuli]. phytyl ester synthase (EC 2.3.1.-), encoded by ATN13_1G51210.
- [FA0706] 18:0-acp [Stearoyl-(acyl-carrier-protein)] [chloroplast] + [GL0201] DG(18:1(9Z)/16:0), prokaryotic [chloroplastMembrane] + 0.462156 prot_G00913 [chloroplast] -> holo-[acyl-carrier-protein] [chloroplast] + [GL0301] TG(18:1(9Z)/16:0/18:0) [plastoglobuli]. phytyl ester synthase (EC 2.3.1.-), encoded by ATN13_3G35910.
- [FA0706] 18:0-acp [Stearoyl-(acyl-carrier-protein)] [chloroplast] + [GL0201] DG(18:1(9Z)/16:1(7Z)), prokaryotic [chloroplastMembrane] + 0.459512 prot_G00093 [chloroplast] -> holo-[acyl-carrier-protein] [chloroplast] + [GL0301] TG(18:1(9Z)/16:1(7Z)/18:0) [plastoglobuli]. phytyl ester synthase (EC 2.3.1.-), encoded by ATN13_1G51210.
- [FA0706] 18:0-acp [Stearoyl-(acyl-carrier-protein)] [chloroplast] + [GL0201] DG(18:1(9Z)/16:1(7Z)), prokaryotic [chloroplastMembrane] + 0.462156 prot_G00913 [chloroplast] -> holo-[acyl-carrier-protein] [chloroplast] + [GL0301] TG(18:1(9Z)/16:1(7Z)/18:0) [plastoglobuli]. phytyl ester synthase (EC 2.3.1.-), encoded by ATN13_3G35910.
- [FA0706] 18:0-acp [Stearoyl-(acyl-carrier-protein)] [chloroplast] + [GL0201] DG(18:1(9Z)/16:2(7Z,10Z)), prokaryotic [chloroplastMembrane] + 0.459512 prot_G00093 [chloroplast] -> holo-[acyl-carrier-protein] [chloroplast] + [GL0301] TG(18:1(9Z)/16:2(7Z,10Z)/18:0) [plastoglobuli]. phytyl ester synthase (EC 2.3.1.-), encoded by ATN13_1G51210.
- [FA0706] 18:0-acp [Stearoyl-(acyl-carrier-protein)] [chloroplast] + [GL0201] DG(18:1(9Z)/16:2(7Z,10Z)), prokaryotic [chloroplastMembrane] + 0.462156 prot_G00913 [chloroplast] -> holo-[acyl-carrier-protein] [chloroplast] + [GL0301] TG(18:1(9Z)/16:2(7Z,10Z)/18:0) [plastoglobuli]. phytyl ester synthase (EC 2.3.1.-), encoded by ATN13_3G35910.
- [FA0706] 18:0-acp [Stearoyl-(acyl-carrier-protein)] [chloroplast] + [GL0201] DG(18:2(9Z,12Z)/16:1(7Z)), prokaryotic [chloroplastMembrane] + 0.459512 prot_G00093 [chloroplast] -> holo-[acyl-carrier-protein] [chloroplast] + [GL0301] TG(18:2(9Z,12Z)/16:1(7Z)/18:0) [plastoglobuli]. phytyl ester synthase (EC 2.3.1.-), encoded by ATN13_1G51210.
- [FA0706] 18:0-acp [Stearoyl-(acyl-carrier-protein)] [chloroplast] + [GL0201] DG(18:2(9Z,12Z)/16:1(7Z)), prokaryotic [chloroplastMembrane] + 0.462156 prot_G00913 [chloroplast] -> holo-[acyl-carrier-protein] [chloroplast] + [GL0301] TG(18:2(9Z,12Z)/16:1(7Z)/18:0) [plastoglobuli]. phytyl ester synthase (EC 2.3.1.-), encoded by ATN13_3G35910.
- [FA0706] 18:0-acp [Stearoyl-(acyl-carrier-protein)] [chloroplast] + [GL0201] DG(18:2(9Z,12Z)/16:2(7Z,10Z)), prokaryotic [chloroplastMembrane] + 0.459512 prot_G00093 [chloroplast] -> holo-[acyl-carrier-protein] [chloroplast] + [GL0301] TG(18:2(9Z,12Z)/16:2(7Z,10Z)/18:0) [plastoglobuli]. phytyl ester synthase (EC 2.3.1.-), encoded by ATN13_1G51210.
- [FA0706] 18:0-acp [Stearoyl-(acyl-carrier-protein)] [chloroplast] + [GL0201] DG(18:2(9Z,12Z)/16:2(7Z,10Z)), prokaryotic [chloroplastMembrane] + 0.462156 prot_G00913 [chloroplast] -> holo-[acyl-carrier-protein] [chloroplast] + [GL0301] TG(18:2(9Z,12Z)/16:2(7Z,10Z)/18:0) [plastoglobuli]. phytyl ester synthase (EC 2.3.1.-), encoded by ATN13_3G35910.
- [FA0706] 18:0-acp [Stearoyl-(acyl-carrier-protein)] [chloroplast] + [GL0201] DG(18:2(9Z,12Z)/16:3(7Z,10Z,13Z)), prokaryotic [chloroplastMembrane] + 0.459512 prot_G00093 [chloroplast] -> holo-[acyl-carrier-protein] [chloroplast] + [GL0301] TG(18:2(9Z,12Z)/16:3(7Z,10Z,13Z)/18:0) [plastoglobuli]. phytyl ester synthase (EC 2.3.1.-), encoded by ATN13_1G51210.
- [FA0706] 18:0-acp [Stearoyl-(acyl-carrier-protein)] [chloroplast] + [GL0201] DG(18:2(9Z,12Z)/16:3(7Z,10Z,13Z)), prokaryotic [chloroplastMembrane] + 0.462156 prot_G00913 [chloroplast] -> holo-[acyl-carrier-protein] [chloroplast] + [GL0301] TG(18:2(9Z,12Z)/16:3(7Z,10Z,13Z)/18:0) [plastoglobuli]. phytyl ester synthase (EC 2.3.1.-), encoded by ATN13_3G35910.
- [FA0706] 16:0-acp [Hexadecanoyl-[acyl-carrier-protein]] [chloroplast] + [GL0201] DG(18:1(9Z)/16:1(7Z)), prokaryotic [chloroplastMembrane] + 0.459512 prot_G00093 [chloroplast] -> holo-[acyl-carrier-protein] [chloroplast] + [GL0301] TG(16:0_16:1(7Z)_18:1(9Z)) [plastoglobuli]. phytyl ester synthase (EC 2.3.1.-), encoded by ATN13_1G51210.
- [FA0706] 16:0-acp [Hexadecanoyl-[acyl-carrier-protein]] [chloroplast] + [GL0201] DG(18:1(9Z)/16:1(7Z)), prokaryotic [chloroplastMembrane] + 0.462156 prot_G00913 [chloroplast] -> holo-[acyl-carrier-protein] [chloroplast] + [GL0301] TG(16:0_16:1(7Z)_18:1(9Z)) [plastoglobuli]. phytyl ester synthase (EC 2.3.1.-), encoded by ATN13_3G35910.
- [FA0706] 18:0-acp [Stearoyl-(acyl-carrier-protein)] [chloroplast] + [GL0201] DG(18:3(9Z,12Z,15Z)/16:2(7Z,10Z)), prokaryotic [chloroplastMembrane] + 0.459512 prot_G00093 [chloroplast] -> holo-[acyl-carrier-protein] [chloroplast] + [GL0301] TG(18:3(9Z,12Z,15Z)/16:2(7Z,10Z)/18:0) [plastoglobuli]. phytyl ester synthase (EC 2.3.1.-), encoded by ATN13_1G51210.
- [FA0706] 18:0-acp [Stearoyl-(acyl-carrier-protein)] [chloroplast] + [GL0201] DG(18:3(9Z,12Z,15Z)/16:2(7Z,10Z)), prokaryotic [chloroplastMembrane] + 0.462156 prot_G00913 [chloroplast] -> holo-[acyl-carrier-protein] [chloroplast] + [GL0301] TG(18:3(9Z,12Z,15Z)/16:2(7Z,10Z)/18:0) [plastoglobuli]. phytyl ester synthase (EC 2.3.1.-), encoded by ATN13_3G35910.
- [FA0706] 18:0-acp [Stearoyl-(acyl-carrier-protein)] [chloroplast] + [GL0201] DG(18:3(9Z,12Z,15Z)/16:3(7Z,10Z,13Z)), prokaryotic [chloroplastMembrane] + 0.459512 prot_G00093 [chloroplast] -> holo-[acyl-carrier-protein] [chloroplast] + [GL0301] TG(18:3(9Z,12Z,15Z)/16:3(7Z,10Z,13Z)/18:0) [plastoglobuli]. phytyl ester synthase (EC 2.3.1.-), encoded by ATN13_1G51210.
- [FA0706] 18:0-acp [Stearoyl-(acyl-carrier-protein)] [chloroplast] + [GL0201] DG(18:3(9Z,12Z,15Z)/16:3(7Z,10Z,13Z)), prokaryotic [chloroplastMembrane] + 0.462156 prot_G00913 [chloroplast] -> holo-[acyl-carrier-protein] [chloroplast] + [GL0301] TG(18:3(9Z,12Z,15Z)/16:3(7Z,10Z,13Z)/18:0) [plastoglobuli]. phytyl ester synthase (EC 2.3.1.-), encoded by ATN13_3G35910.
- [FA0706] 18:0-acp [Stearoyl-(acyl-carrier-protein)] [chloroplast] + [GL0201] DG(18:1(9Z)_18:2(9Z,12Z)) [chloroplastMembrane] + 0.459512 prot_G00093 [chloroplast] -> holo-[acyl-carrier-protein] [chloroplast] + [GL0301] TG(18:1(9Z)/18:2(9Z,12Z)/18:0) [plastoglobuli]. phytyl ester synthase (EC 2.3.1.-), encoded by ATN13_1G51210.
- [FA0706] 18:0-acp [Stearoyl-(acyl-carrier-protein)] [chloroplast] + [GL0201] DG(18:1(9Z)_18:2(9Z,12Z)) [chloroplastMembrane] + 0.462156 prot_G00913 [chloroplast] -> holo-[acyl-carrier-protein] [chloroplast] + [GL0301] TG(18:1(9Z)/18:2(9Z,12Z)/18:0) [plastoglobuli]. phytyl ester synthase (EC 2.3.1.-), encoded by ATN13_3G35910.
- [FA0706] 18:0-acp [Stearoyl-(acyl-carrier-protein)] [chloroplast] + [GL0201] DG(18:2(9Z,12Z)/18:2(9Z,12Z)) [chloroplastMembrane] + 0.459512 prot_G00093 [chloroplast] -> holo-[acyl-carrier-protein] [chloroplast] + [GL0301] TG(18:2(9Z,12Z)/18:2(9Z,12Z)/18:0) [plastoglobuli]. phytyl ester synthase (EC 2.3.1.-), encoded by ATN13_1G51210.
- [FA0706] 18:0-acp [Stearoyl-(acyl-carrier-protein)] [chloroplast] + [GL0201] DG(18:2(9Z,12Z)/18:2(9Z,12Z)) [chloroplastMembrane] + 0.462156 prot_G00913 [chloroplast] -> holo-[acyl-carrier-protein] [chloroplast] + [GL0301] TG(18:2(9Z,12Z)/18:2(9Z,12Z)/18:0) [plastoglobuli]. phytyl ester synthase (EC 2.3.1.-), encoded by ATN13_3G35910.
- [FA0706] 18:0-acp [Stearoyl-(acyl-carrier-protein)] [chloroplast] + [GL0201] DG(18:3(9Z,12Z,15Z)/18:3(9Z,12Z,15Z)) [chloroplastMembrane] + 0.459512 prot_G00093 [chloroplast] -> holo-[acyl-carrier-protein] [chloroplast] + [GL0301] TG(18:3(9Z,12Z,15Z)/18:3(9Z,12Z,15Z)/18:0) [plastoglobuli]. phytyl ester synthase (EC 2.3.1.-), encoded by ATN13_1G51210.
- [FA0706] 18:0-acp [Stearoyl-(acyl-carrier-protein)] [chloroplast] + [GL0201] DG(18:3(9Z,12Z,15Z)/18:3(9Z,12Z,15Z)) [chloroplastMembrane] + 0.462156 prot_G00913 [chloroplast] -> holo-[acyl-carrier-protein] [chloroplast] + [GL0301] TG(18:3(9Z,12Z,15Z)/18:3(9Z,12Z,15Z)/18:0) [plastoglobuli]. phytyl ester synthase (EC 2.3.1.-), encoded by ATN13_3G35910.
- [FA0706] 18:1(9Z)-acp [Oleoyl-(acyl-carrier-protein)] [chloroplast] + [GL0201] DG(16:0/16:0) [chloroplastMembrane] + 0.459512 prot_G00093 [chloroplast] -> holo-[acyl-carrier-protein] [chloroplast] + [GL0301] TG(16:0_16:0_18:1(9Z)) [plastoglobuli]. phytyl ester synthase (EC 2.3.1.-), encoded by ATN13_1G51210.
- [FA0706] 18:1(9Z)-acp [Oleoyl-(acyl-carrier-protein)] [chloroplast] + [GL0201] DG(16:0/16:0) [chloroplastMembrane] + 0.462156 prot_G00913 [chloroplast] -> holo-[acyl-carrier-protein] [chloroplast] + [GL0301] TG(16:0_16:0_18:1(9Z)) [plastoglobuli]. phytyl ester synthase (EC 2.3.1.-), encoded by ATN13_3G35910.
- [FA0706] 18:1(9Z)-acp [Oleoyl-(acyl-carrier-protein)] [chloroplast] + [GL0201] DG(16:1(7Z)_16:0) [chloroplastMembrane] + 0.459512 prot_G00093 [chloroplast] -> holo-[acyl-carrier-protein] [chloroplast] + [GL0301] TG(16:0_16:1(7Z)_18:1(9Z)) [plastoglobuli]. phytyl ester synthase (EC 2.3.1.-), encoded by ATN13_1G51210.
- [FA0706] 18:1(9Z)-acp [Oleoyl-(acyl-carrier-protein)] [chloroplast] + [GL0201] DG(16:1(7Z)_16:0) [chloroplastMembrane] + 0.462156 prot_G00913 [chloroplast] -> holo-[acyl-carrier-protein] [chloroplast] + [GL0301] TG(16:0_16:1(7Z)_18:1(9Z)) [plastoglobuli]. phytyl ester synthase (EC 2.3.1.-), encoded by ATN13_3G35910.
- [FA0706] 18:1(9Z)-acp [Oleoyl-(acyl-carrier-protein)] [chloroplast] + [GL0201] DG(16:1(7Z)/16:1(7Z)) [chloroplastMembrane] + 0.459512 prot_G00093 [chloroplast] -> holo-[acyl-carrier-protein] [chloroplast] + [GL0301] TG(16:1(7Z)_16:1(7Z)_18:1(9Z)) [plastoglobuli]. phytyl ester synthase (EC 2.3.1.-), encoded by ATN13_1G51210.
- [FA0706] 18:1(9Z)-acp [Oleoyl-(acyl-carrier-protein)] [chloroplast] + [GL0201] DG(16:1(7Z)/16:1(7Z)) [chloroplastMembrane] + 0.462156 prot_G00913 [chloroplast] -> holo-[acyl-carrier-protein] [chloroplast] + [GL0301] TG(16:1(7Z)_16:1(7Z)_18:1(9Z)) [plastoglobuli]. phytyl ester synthase (EC 2.3.1.-), encoded by ATN13_3G35910.
- [FA0706] 18:1(9Z)-acp [Oleoyl-(acyl-carrier-protein)] [chloroplast] + [GL0201] DG(16:1(7Z)_16:2(7Z,10Z)) [chloroplastMembrane] + 0.459512 prot_G00093 [chloroplast] -> holo-[acyl-carrier-protein] [chloroplast] + [GL0301] TG(16:1(7Z)_16:2(7Z,10Z)_18:1(9Z)) [plastoglobuli]. phytyl ester synthase (EC 2.3.1.-), encoded by ATN13_1G51210.
- [FA0706] 18:1(9Z)-acp [Oleoyl-(acyl-carrier-protein)] [chloroplast] + [GL0201] DG(16:1(7Z)_16:2(7Z,10Z)) [chloroplastMembrane] + 0.462156 prot_G00913 [chloroplast] -> holo-[acyl-carrier-protein] [chloroplast] + [GL0301] TG(16:1(7Z)_16:2(7Z,10Z)_18:1(9Z)) [plastoglobuli]. phytyl ester synthase (EC 2.3.1.-), encoded by ATN13_3G35910.
- [GL0501] MGDG(16:1(7Z)/16:2(7Z,10Z)) [chloroplastMembrane] + [GL0501] MGDG(18:2(9Z,12Z)_18:3(9Z,12Z,15Z)) [chloroplastMembrane] + 0.447201 prot_standard [chloroplast] -> [GL0201] DG(18:2(9Z,12Z)_18:3(9Z,12Z,15Z)) [chloroplastMembrane] + [GL0501] DGDG(16:1(7Z)_16:2(7Z,10Z)) [chloroplastMembrane]. galactolipid galactosyltransferase (EC 2.4.1.184), no gene assigned.
- [FA0706] 18:1(9Z)-acp [Oleoyl-(acyl-carrier-protein)] [chloroplast] + [GL0201] DG(18:2(9Z,12Z)_18:3(9Z,12Z,15Z)) [chloroplastMembrane] + 0.459512 prot_G00093 [chloroplast] -> holo-[acyl-carrier-protein] [chloroplast] + [GL0301] TG(18:1(9Z)_18:2(9Z,12Z)_18:3(9Z,12Z,15Z)) [plastoglobuli]. phytyl ester synthase (EC 2.3.1.-), encoded by ATN13_1G51210.
- [FA0706] 18:1(9Z)-acp [Oleoyl-(acyl-carrier-protein)] [chloroplast] + [GL0201] DG(18:2(9Z,12Z)_18:3(9Z,12Z,15Z)) [chloroplastMembrane] + 0.462156 prot_G00913 [chloroplast] -> holo-[acyl-carrier-protein] [chloroplast] + [GL0301] TG(18:1(9Z)_18:2(9Z,12Z)_18:3(9Z,12Z,15Z)) [plastoglobuli]. phytyl ester synthase (EC 2.3.1.-), encoded by ATN13_3G35910.
- [FA0705] CoA 18:2(9Z,12Z) [Linoleoyl-CoA] [chloroplastMembrane] + [GL0201] DG(18:2(9Z,12Z)_18:3(9Z,12Z,15Z)) [chloroplastMembrane] + 0.459512 prot_G00093 [chloroplast] -> CoA [chloroplast] + [GL0301] TG(18:2(9Z,12Z)_18:2(9Z,12Z)_18:3(9Z,12Z,15Z)) [plastoglobuli]. phytyl ester synthase (EC 2.3.1.-), encoded by ATN13_1G51210.
- [FA0705] CoA 18:2(9Z,12Z) [Linoleoyl-CoA] [chloroplastMembrane] + [GL0201] DG(18:2(9Z,12Z)_18:3(9Z,12Z,15Z)) [chloroplastMembrane] + 0.462156 prot_G00913 [chloroplast] -> CoA [chloroplast] + [GL0301] TG(18:2(9Z,12Z)_18:2(9Z,12Z)_18:3(9Z,12Z,15Z)) [plastoglobuli]. phytyl ester synthase (EC 2.3.1.-), encoded by ATN13_3G35910.
- [FA0705] CoA 18:3(9Z,12Z,15Z) [Linolenoyl-CoA] [chloroplastMembrane] + [GL0201] DG(18:2(9Z,12Z)_18:3(9Z,12Z,15Z)) [chloroplastMembrane] + 0.459512 prot_G00093 [chloroplast] -> CoA [chloroplast] + [GL0301] TG(18:2(9Z,12Z)_18:3(9Z,12Z,15Z)_18:3(9Z,12Z,15Z)) [plastoglobuli]. phytyl ester synthase (EC 2.3.1.-), encoded by ATN13_1G51210.
- [FA0705] CoA 18:3(9Z,12Z,15Z) [Linolenoyl-CoA] [chloroplastMembrane] + [GL0201] DG(18:2(9Z,12Z)_18:3(9Z,12Z,15Z)) [chloroplastMembrane] + 0.462156 prot_G00913 [chloroplast] -> CoA [chloroplast] + [GL0301] TG(18:2(9Z,12Z)_18:3(9Z,12Z,15Z)_18:3(9Z,12Z,15Z)) [plastoglobuli]. phytyl ester synthase (EC 2.3.1.-), encoded by ATN13_3G35910.
- [FA0706] 16:0-acp [Hexadecanoyl-[acyl-carrier-protein]] [chloroplast] + [GL0201] DG(18:2(9Z,12Z)_18:3(9Z,12Z,15Z)) [chloroplastMembrane] + 0.459512 prot_G00093 [chloroplast] -> holo-[acyl-carrier-protein] [chloroplast] + [GL0301] TG(16:0_18:2(9Z,12Z)_18:3(9Z,12Z,15Z)) [plastoglobuli]. phytyl ester synthase (EC 2.3.1.-), encoded by ATN13_1G51210.
- [FA0706] 16:0-acp [Hexadecanoyl-[acyl-carrier-protein]] [chloroplast] + [GL0201] DG(18:2(9Z,12Z)_18:3(9Z,12Z,15Z)) [chloroplastMembrane] + 0.462156 prot_G00913 [chloroplast] -> holo-[acyl-carrier-protein] [chloroplast] + [GL0301] TG(16:0_18:2(9Z,12Z)_18:3(9Z,12Z,15Z)) [plastoglobuli]. phytyl ester synthase (EC 2.3.1.-), encoded by ATN13_3G35910.
- [FA0705] CoA 16:1(7Z) [cis-hexadec-7-enoyl-CoA] [chloroplastMembrane] + [GL0201] DG(18:2(9Z,12Z)_18:3(9Z,12Z,15Z)) [chloroplastMembrane] + 0.459512 prot_G00093 [chloroplast] -> CoA [chloroplast] + [GL0301] TG(16:1(7Z)_18:2(9Z,12Z)_18:3(9Z,12Z,15Z)) [plastoglobuli]. phytyl ester synthase (EC 2.3.1.-), encoded by ATN13_1G51210.
- [FA0705] CoA 16:1(7Z) [cis-hexadec-7-enoyl-CoA] [chloroplastMembrane] + [GL0201] DG(18:2(9Z,12Z)_18:3(9Z,12Z,15Z)) [chloroplastMembrane] + 0.462156 prot_G00913 [chloroplast] -> CoA [chloroplast] + [GL0301] TG(16:1(7Z)_18:2(9Z,12Z)_18:3(9Z,12Z,15Z)) [plastoglobuli]. phytyl ester synthase (EC 2.3.1.-), encoded by ATN13_3G35910.
- [FA0705] CoA 16:2(7Z,10Z) [(7Z,10Z)-Hexadecadienoyl-CoA] [chloroplastMembrane] + [GL0201] DG(18:2(9Z,12Z)_18:3(9Z,12Z,15Z)) [chloroplastMembrane] + 0.459512 prot_G00093 [chloroplast] -> CoA [chloroplast] + [GL0301] TG(16:2(7Z,10Z)_18:2(9Z,12Z)_18:3(9Z,12Z,15Z)) [plastoglobuli]. phytyl ester synthase (EC 2.3.1.-), encoded by ATN13_1G51210.
- [FA0705] CoA 16:2(7Z,10Z) [(7Z,10Z)-Hexadecadienoyl-CoA] [chloroplastMembrane] + [GL0201] DG(18:2(9Z,12Z)_18:3(9Z,12Z,15Z)) [chloroplastMembrane] + 0.462156 prot_G00913 [chloroplast] -> CoA [chloroplast] + [GL0301] TG(16:2(7Z,10Z)_18:2(9Z,12Z)_18:3(9Z,12Z,15Z)) [plastoglobuli]. phytyl ester synthase (EC 2.3.1.-), encoded by ATN13_3G35910.
- [FA0705] CoA 16:3(7Z,10Z,13Z) [(7Z,10Z,13Z)-Hexadecatrienoyl-CoA] [chloroplastMembrane] + [GL0201] DG(18:2(9Z,12Z)_18:3(9Z,12Z,15Z)) [chloroplastMembrane] + 0.459512 prot_G00093 [chloroplast] -> CoA [chloroplast] + [GL0301] TG(16:3(7Z,10Z,13Z)_18:2(9Z,12Z)_18:3(9Z,12Z,15Z)) [plastoglobuli]. phytyl ester synthase (EC 2.3.1.-), encoded by ATN13_1G51210.
- [FA0705] CoA 16:3(7Z,10Z,13Z) [(7Z,10Z,13Z)-Hexadecatrienoyl-CoA] [chloroplastMembrane] + [GL0201] DG(18:2(9Z,12Z)_18:3(9Z,12Z,15Z)) [chloroplastMembrane] + 0.462156 prot_G00913 [chloroplast] -> CoA [chloroplast] + [GL0301] TG(16:3(7Z,10Z,13Z)_18:2(9Z,12Z)_18:3(9Z,12Z,15Z)) [plastoglobuli]. phytyl ester synthase (EC 2.3.1.-), encoded by ATN13_3G35910.
- [FA0706] 18:0-acp [Stearoyl-(acyl-carrier-protein)] [chloroplast] + [GL0201] DG(18:2(9Z,12Z)_18:3(9Z,12Z,15Z)) [chloroplastMembrane] + 0.459512 prot_G00093 [chloroplast] -> holo-[acyl-carrier-protein] [chloroplast] + [GL0301] TG(18:2(9Z,12Z)/18:3(9Z,12Z,15Z)/18:0) [plastoglobuli]. phytyl ester synthase (EC 2.3.1.-), encoded by ATN13_1G51210.
- [FA0706] 18:0-acp [Stearoyl-(acyl-carrier-protein)] [chloroplast] + [GL0201] DG(18:2(9Z,12Z)_18:3(9Z,12Z,15Z)) [chloroplastMembrane] + 0.462156 prot_G00913 [chloroplast] -> holo-[acyl-carrier-protein] [chloroplast] + [GL0301] TG(18:2(9Z,12Z)/18:3(9Z,12Z,15Z)/18:0) [plastoglobuli]. phytyl ester synthase (EC 2.3.1.-), encoded by ATN13_3G35910.
- [GL0501] MGDG(18:3(9Z,12Z,15Z)/18:3(9Z,12Z,15Z)) [chloroplastMembrane] + [GL0501] MGDG(16:0/18:3(9Z,12Z,15Z)), eukaryotic [chloroplastMembrane] + 0.447201 prot_standard [chloroplast] -> [GL0501] DGDG(18:3(9Z,12Z,15Z)/18:3(9Z,12Z,15Z)) [chloroplastMembrane] + [GL0201] DG(16:0/18:3(9Z,12Z,15Z)), eukaryotic [chloroplastMembrane]. galactolipid galactosyltransferase (EC 2.4.1.184), no gene assigned.
- [FA0706] 18:1(9Z)-acp [Oleoyl-(acyl-carrier-protein)] [chloroplast] + [GL0201] DG(16:0/18:3(9Z,12Z,15Z)), eukaryotic [chloroplastMembrane] + 0.459512 prot_G00093 [chloroplast] -> holo-[acyl-carrier-protein] [chloroplast] + [GL0301] TG(16:0_18:1(9Z)_18:3(9Z,12Z,15Z)) [plastoglobuli]. phytyl ester synthase (EC 2.3.1.-), encoded by ATN13_1G51210.
- [FA0706] 18:1(9Z)-acp [Oleoyl-(acyl-carrier-protein)] [chloroplast] + [GL0201] DG(16:0/18:3(9Z,12Z,15Z)), eukaryotic [chloroplastMembrane] + 0.462156 prot_G00913 [chloroplast] -> holo-[acyl-carrier-protein] [chloroplast] + [GL0301] TG(16:0_18:1(9Z)_18:3(9Z,12Z,15Z)) [plastoglobuli]. phytyl ester synthase (EC 2.3.1.-), encoded by ATN13_3G35910.
- [FA0705] CoA 18:2(9Z,12Z) [Linoleoyl-CoA] [chloroplastMembrane] + [GL0201] DG(16:0/18:3(9Z,12Z,15Z)), eukaryotic [chloroplastMembrane] + 0.459512 prot_G00093 [chloroplast] -> CoA [chloroplast] + [GL0301] TG(16:0_18:2(9Z,12Z)_18:3(9Z,12Z,15Z)) [plastoglobuli]. phytyl ester synthase (EC 2.3.1.-), encoded by ATN13_1G51210.
- [FA0705] CoA 18:2(9Z,12Z) [Linoleoyl-CoA] [chloroplastMembrane] + [GL0201] DG(16:0/18:3(9Z,12Z,15Z)), eukaryotic [chloroplastMembrane] + 0.462156 prot_G00913 [chloroplast] -> CoA [chloroplast] + [GL0301] TG(16:0_18:2(9Z,12Z)_18:3(9Z,12Z,15Z)) [plastoglobuli]. phytyl ester synthase (EC 2.3.1.-), encoded by ATN13_3G35910.
- [FA0705] CoA 18:3(9Z,12Z,15Z) [Linolenoyl-CoA] [chloroplastMembrane] + [GL0201] DG(16:0/18:3(9Z,12Z,15Z)), eukaryotic [chloroplastMembrane] + 0.459512 prot_G00093 [chloroplast] -> CoA [chloroplast] + [GL0301] TG(16:0_18:3(9Z,12Z,15Z)_18:3(9Z,12Z,15Z)) [plastoglobuli]. phytyl ester synthase (EC 2.3.1.-), encoded by ATN13_1G51210.
- [FA0705] CoA 18:3(9Z,12Z,15Z) [Linolenoyl-CoA] [chloroplastMembrane] + [GL0201] DG(16:0/18:3(9Z,12Z,15Z)), eukaryotic [chloroplastMembrane] + 0.462156 prot_G00913 [chloroplast] -> CoA [chloroplast] + [GL0301] TG(16:0_18:3(9Z,12Z,15Z)_18:3(9Z,12Z,15Z)) [plastoglobuli]. phytyl ester synthase (EC 2.3.1.-), encoded by ATN13_3G35910.
- [FA0705] CoA 16:1(7Z) [cis-hexadec-7-enoyl-CoA] [chloroplastMembrane] + [GL0201] DG(16:0/18:3(9Z,12Z,15Z)), eukaryotic [chloroplastMembrane] + 0.459512 prot_G00093 [chloroplast] -> CoA [chloroplast] + [GL0301] TG(16:0_16:1(7Z)_18:3(9Z,12Z,15Z)) [plastoglobuli]. phytyl ester synthase (EC 2.3.1.-), encoded by ATN13_1G51210.
- [FA0705] CoA 16:1(7Z) [cis-hexadec-7-enoyl-CoA] [chloroplastMembrane] + [GL0201] DG(16:0/18:3(9Z,12Z,15Z)), eukaryotic [chloroplastMembrane] + 0.462156 prot_G00913 [chloroplast] -> CoA [chloroplast] + [GL0301] TG(16:0_16:1(7Z)_18:3(9Z,12Z,15Z)) [plastoglobuli]. phytyl ester synthase (EC 2.3.1.-), encoded by ATN13_3G35910.
- [FA0705] CoA 16:2(7Z,10Z) [(7Z,10Z)-Hexadecadienoyl-CoA] [chloroplastMembrane] + [GL0201] DG(16:0/18:3(9Z,12Z,15Z)), eukaryotic [chloroplastMembrane] + 0.459512 prot_G00093 [chloroplast] -> CoA [chloroplast] + [GL0301] TG(16:0_16:2(7Z,10Z)_18:3(9Z,12Z,15Z)) [plastoglobuli]. phytyl ester synthase (EC 2.3.1.-), encoded by ATN13_1G51210.
- [FA0705] CoA 16:2(7Z,10Z) [(7Z,10Z)-Hexadecadienoyl-CoA] [chloroplastMembrane] + [GL0201] DG(16:0/18:3(9Z,12Z,15Z)), eukaryotic [chloroplastMembrane] + 0.462156 prot_G00913 [chloroplast] -> CoA [chloroplast] + [GL0301] TG(16:0_16:2(7Z,10Z)_18:3(9Z,12Z,15Z)) [plastoglobuli]. phytyl ester synthase (EC 2.3.1.-), encoded by ATN13_3G35910.
- [FA0705] CoA 16:3(7Z,10Z,13Z) [(7Z,10Z,13Z)-Hexadecatrienoyl-CoA] [chloroplastMembrane] + [GL0201] DG(16:0/18:3(9Z,12Z,15Z)), eukaryotic [chloroplastMembrane] + 0.459512 prot_G00093 [chloroplast] -> CoA [chloroplast] + [GL0301] TG(16:0_16:3(7Z,10Z,13Z)_18:3(9Z,12Z,15Z)) [plastoglobuli]. phytyl ester synthase (EC 2.3.1.-), encoded by ATN13_1G51210.
- [FA0705] CoA 16:3(7Z,10Z,13Z) [(7Z,10Z,13Z)-Hexadecatrienoyl-CoA] [chloroplastMembrane] + [GL0201] DG(16:0/18:3(9Z,12Z,15Z)), eukaryotic [chloroplastMembrane] + 0.462156 prot_G00913 [chloroplast] -> CoA [chloroplast] + [GL0301] TG(16:0_16:3(7Z,10Z,13Z)_18:3(9Z,12Z,15Z)) [plastoglobuli]. phytyl ester synthase (EC 2.3.1.-), encoded by ATN13_3G35910.
- [FA0706] 18:0-acp [Stearoyl-(acyl-carrier-protein)] [chloroplast] + [GL0201] DG(16:0/18:3(9Z,12Z,15Z)), eukaryotic [chloroplastMembrane] + 0.459512 prot_G00093 [chloroplast] -> holo-[acyl-carrier-protein] [chloroplast] + [GL0301] TG(16:0/18:3(9Z,12Z,15Z)/18:0) [plastoglobuli]. phytyl ester synthase (EC 2.3.1.-), encoded by ATN13_1G51210.
- [FA0706] 18:0-acp [Stearoyl-(acyl-carrier-protein)] [chloroplast] + [GL0201] DG(16:0/18:3(9Z,12Z,15Z)), eukaryotic [chloroplastMembrane] + 0.462156 prot_G00913 [chloroplast] -> holo-[acyl-carrier-protein] [chloroplast] + [GL0301] TG(16:0/18:3(9Z,12Z,15Z)/18:0) [plastoglobuli]. phytyl ester synthase (EC 2.3.1.-), encoded by ATN13_3G35910.
- [FA0706] 16:0-acp [Hexadecanoyl-[acyl-carrier-protein]] [chloroplast] + [GL0201] DG(16:0/18:3(9Z,12Z,15Z)), eukaryotic [chloroplastMembrane] + 0.459512 prot_G00093 [chloroplast] -> holo-[acyl-carrier-protein] [chloroplast] + [GL0301] TG(16:0_16:0_18:3(9Z,12Z,15Z)) [plastoglobuli]. phytyl ester synthase (EC 2.3.1.-), encoded by ATN13_1G51210.
- [FA0706] 16:0-acp [Hexadecanoyl-[acyl-carrier-protein]] [chloroplast] + [GL0201] DG(16:0/18:3(9Z,12Z,15Z)), eukaryotic [chloroplastMembrane] + 0.462156 prot_G00913 [chloroplast] -> holo-[acyl-carrier-protein] [chloroplast] + [GL0301] TG(16:0_16:0_18:3(9Z,12Z,15Z)) [plastoglobuli]. phytyl ester synthase (EC 2.3.1.-), encoded by ATN13_3G35910.